ectocyc_23_juillet_correct_with_REVERSE (sthiele/pyasp): plant sterol biosynthesis
Organism: an organism or community that the file does not name
31 reactions.
The model file names no subsystems; reactions are grouped by the subsystem or pathway that their identifiers have in BiGG, VMH, KEGG or MetaCyc, so a group may be only a fragment of its pathway.

reaction | equation | compartment | EC | gene rule | PMID
CYCLOARTENOL-SYNTHASE-RXN: (S)-2,3-Epoxysqualene mutase (cyclizing, cycloartenol-forming) | (3S)-2,3-epoxy-2,3-dihydrosqualene: C30H50O -> cycloartenol: C30H50O | CCO-CYTOSOL | - | - | -
RXN-4021: rxn07312 | S-adenosyl-L-methionine: C15H23N6O5S + cycloartenol: C30H50O -> H+: H + S-adenosyl-L-homocysteine: C14H20N6O5S + 24-methylenecycloartanol: C31H52O | CCO-CYTOSOL | - | - | -
RXN-11926 | 24-methylenecycloartanol: C31H52O + NADH: C21H27N7O14P2 + oxygen: O2 + a ferricytochrome b5: -> 4alpha-hydroxymethyl,4beta,14alpha-dimethyl-9beta,19-cyclo-5alpha-ergost-24(241)-en-3beta-ol: C31H52O2 + NAD+: C21H26N7O14P2 + H2O: H2O + a ferrocytochrome b5: | CCO-CYTOSOL | - | - | -
RXN-11925 | 4alpha-hydroxymethyl,4beta,14alpha-dimethyl-9beta,19-cyclo-5alpha-ergost-24(241)-en-3beta-ol: C31H52O2 + NADH: C21H27N7O14P2 + oxygen: O2 + a ferricytochrome b5: -> 4alpha-formyl,4beta,14alpha-dimethyl-9beta,19-cyclo-5alpha-ergost-24(241)-en-3beta-ol: C31H50O2 + NAD+: C21H26N7O14P2 + 2 H2O: H2O + a ferrocytochrome b5: | CCO-CYTOSOL | - | - | -
RXN-11927 | 4alpha-formyl,4beta,14alpha-dimethyl-9beta,19-cyclo-5alpha-ergost-24(241)-en-3beta-ol: C31H50O2 + NADH: C21H27N7O14P2 + oxygen: O2 + a ferricytochrome b5: -> 4alpha-carboxy-4beta,14alpha-dimethyl-9beta,19-cyclo-5alpha-ergost-24(241)-en-3beta-ol: C31H49O3 + NAD+: C21H26N7O14P2 + H2O: H2O + a ferrocytochrome b5: | CCO-CYTOSOL | - | - | -
RXN-11928 | 4alpha-carboxy-4beta,14alpha-dimethyl-9beta,19-cyclo-5alpha-ergost-24(241)-en-3beta-ol: C31H49O3 + NAD+: C21H26N7O14P2 -> cycloeucalenone: C30H48O + NADH: C21H27N7O14P2 + CO2: CO2 | CCO-CYTOSOL | - | - | -
RXN-11929 | cycloeucalenone: C30H48O + NADPH: C21H26N7O17P3 + H+: H -> cycloeucalenol: C30H50O + NADP+: C21H25N7O17P3 | CCO-CYTOSOL | - | - | -
CYCLOEUCALENOL-CYCLOISOMERASE-RXN: Cycloeucalenol lyase (cyclopropane-decyclizing) | cycloeucalenol: C30H50O -> obtusifoliol: C30H50O | CCO-CYTOSOL | - | - | -
RXN-4242 | campesterol: C28H48O + NADP+: C21H25N7O17P3 -> H+: H + crinosterol: C28H46O + NADPH: C21H26N7O17P3 | CCO-CYTOSOL | - | - | -
RXN-4224 | H+: H + delta24-25-sitosterol: C29H48O + NADPH: C21H26N7O17P3 -> sitosterol: C29H50O + NADP+: C21H25N7O17P3 | CCO-CYTOSOL | - | - | -
RXN-4243 | sitosterol: C29H50O + NADPH: C21H26N7O17P3 + H+: H + oxygen: O2 -> stigmasterol: C29H48O + NADP+: C21H25N7O17P3 + 2 H2O: H2O | CCO-CYTOSOL | - | - | -
RXN-11939 | avenastenone: C29H46O + NADPH: C21H26N7O17P3 + H+: H -> avenasterol: C29H48O + NADP+: C21H25N7O17P3 | CCO-CYTOSOL | - | - | -
RXN-4209 | avenasterol: C29H48O -> 2 H+: H + 5-dehydroavenasterol: C29H46O | CCO-CYTOSOL | - | - | -
RXN-4210 | 5-dehydroavenasterol: C29H46O + 2 NADPH: C21H26N7O17P3 -> isofucosterol: C29H48O + 2 NADP+: C21H25N7O17P3 | CCO-CYTOSOL | - | - | -
RXN-4221 | isofucosterol: C29H48O -> delta24-25-sitosterol: C29H48O | CCO-CYTOSOL | - | - | -
RXN-11934 | episterone: C28H44O + NADPH: C21H26N7O17P3 + H+: H -> episterol: C28H46O + NADP+: C21H25N7O17P3 | CCO-CYTOSOL | - | - | -
RXN-8353 | 2 H+: H + 24-methyldesmosterol: C28H46O -> 24-epi-campesterol: C28H48O | CCO-CYTOSOL | - | - | -
RXN-8352 | 24-epi-campesterol: C28H48O + NADPH: C21H26N7O17P3 + H+: H + oxygen: O2 -> brassicasterol: C28H46O + NADP+: C21H25N7O17P3 + 2 H2O: H2O | CCO-CYTOSOL | - | - | -
RXN-708 | H+: H + 24-methyldesmosterol: C28H46O + NADPH: C21H26N7O17P3 -> campesterol: C28H48O + NADP+: C21H25N7O17P3 | CCO-CYTOSOL | - | - | -
RXN-4144: rxn07314 | 4alpha-methyl-5alpha-ergosta-8,14,24(28)-trien-3beta-ol: C29H46O + NADPH: C21H26N7O17P3 + H+: H -> 4alpha-methyl-5alpha-ergosta-8,24-dien-3beta-ol: C29H48O + NADP+: C21H25N7O17P3 | CCO-CYTOSOL | - | - | -
RXN-4161: rxn07315 | 4alpha-methyl-5alpha-ergosta-8,24-dien-3beta-ol: C29H48O -> 24-methylenelophenol: C29H48O | CCO-CYTOSOL | - | - | -
RXN-11930 | 24-methylenelophenol: C29H48O + oxygen: O2 + NADH: C21H27N7O14P2 + a ferricytochrome b5: -> 4alpha-hydroxymethyl-ergosta-7,24(241)-dien-3beta-ol: C29H48O2 + NAD+: C21H26N7O14P2 + H2O: H2O + a ferrocytochrome b5: | CCO-CYTOSOL | - | - | -
RXN-11931 | 4alpha-hydroxymethyl-ergosta-7,24(241)-dien-3beta-ol: C29H48O2 + oxygen: O2 + NADH: C21H27N7O14P2 + a ferricytochrome b5: -> 4alpha-formyl-ergosta-7,24(241)-dien-3beta-ol: C29H46O2 + NAD+: C21H26N7O14P2 + 2 H2O: H2O + a ferrocytochrome b5: | CCO-CYTOSOL | - | - | -
RXN-11932 | 4alpha-formyl-ergosta-7,24(241)-dien-3beta-ol: C29H46O2 + oxygen: O2 + NADH: C21H27N7O14P2 + a ferricytochrome b5: -> 4alpha-carboxy-ergosta-7,24(241)-dien-3beta-ol: C29H45O3 + NAD+: C21H26N7O14P2 + H2O: H2O + a ferrocytochrome b5: | CCO-CYTOSOL | - | - | -
RXN-11933 | 4alpha-carboxy-ergosta-7,24(241)-dien-3beta-ol: C29H45O3 + NAD+: C21H26N7O14P2 -> episterone: C28H44O + NADH: C21H27N7O14P2 + CO2: CO2 | CCO-CYTOSOL | - | - | -
RXN-11937 | 4alpha-formyl-stigmasta-7,24(241)-dien-3beta-ol: C30H48O2 + NADH: C21H27N7O14P2 + oxygen: O2 + a ferricytochrome b5: -> 4alpha-carboxy-stigmasta-7,24(241)-dien-3beta-ol: C30H47O3 + NAD+: C21H26N7O14P2 + H2O: H2O + a ferrocytochrome b5: | CCO-CYTOSOL | - | - | -
RXN-11938 | 4alpha-carboxy-stigmasta-7,24(241)-dien-3beta-ol: C30H47O3 + NAD+: C21H26N7O14P2 -> avenastenone: C29H46O + NADH: C21H27N7O14P2 + CO2: CO2 | CCO-CYTOSOL | - | - | -
RXN-11936 | 4alpha-hydroxymethyl-stigmasta-7,24(241)-dien-3beta-ol: C30H50O2 + NADH: C21H27N7O14P2 + oxygen: O2 + a ferricytochrome b5: -> 4alpha-formyl-stigmasta-7,24(241)-dien-3beta-ol: C30H48O2 + NAD+: C21H26N7O14P2 + 2 H2O: H2O + a ferrocytochrome b5: | CCO-CYTOSOL | - | - | -
RXN-11935 | 24-ethylidenelophenol: C30H50O + NADH: C21H27N7O14P2 + oxygen: O2 + a ferricytochrome b5: -> 4alpha-hydroxymethyl-stigmasta-7,24(241)-dien-3beta-ol: C30H50O2 + NAD+: C21H26N7O14P2 + H2O: H2O + a ferrocytochrome b5: | CCO-CYTOSOL | - | - | -
RXN-707 | 5-dehydro episterol: C28H44O + 2 NADPH: C21H26N7O17P3 -> 24-methylenecholesterol: C28H46O + 2 NADP+: C21H25N7O17P3 | CCO-CYTOSOL | - | - | -
RXN-4222 | 24-methylenecholesterol: C28H46O -> 24-methyldesmosterol: C28H46O | CCO-CYTOSOL | - | - | -